mbry_add_c0_from_modelseed (xinlia/BuildGEM): Butanoate metabolism
Organism: Methylocystis bryophila
4 reactions and 8 genes.
The model file names no subsystems; reactions are grouped by the subsystem or pathway that their identifiers have in BiGG, VMH, KEGG or MetaCyc, so a group may be only a fragment of its pathway.

1. Acetoacetate:CoA ligase (AMP-forming) (rxn00988_c0), EC 6.2.1.16
   ATP + CoA + Acetoacetate => PPi + AMP + H+ + Acetoacetyl-CoA  (cytosol)
   Genes: B1812_16375

2. R04254 (rxn15455_c0), EC 2.3.1.-
   (R)-3-Hydroxybutanoyl-CoA <=> Poly-beta-hydroxybutyrate + CoA  (cytosol)
   Genes: B1812_13400 or B1812_13765 or B1812_20660

3. rxn06858 (rxn06858_c0), EC 3.1.1.75
   H2O + Poly-beta-hydroxybutyrate <=> (R)-3-((R)-3-Hydroxybutanoyloxy)butanoate + ((R)-3-Hydroxybutanoyl)(n-2) + H+  (cytosol)
   Genes: B1812_02595 or B1812_17745

4. Butanoyl-CoA:acetate CoA-transferase (rxn00875_c0), EC 2.8.3.8
   Acetate + Butyryl-CoA <=> Acetyl-CoA + Butyrate  (cytosol)
   Genes: B1812_03950 or B1812_03955

Genes: B1812_16375, B1812_13400, B1812_13765, B1812_20660, B1812_02595, B1812_17745, B1812_03950, B1812_03955